One subsystem of AGORA2 Escherichia coli KTE172, a genome-scale metabolic model of Escherichia coli KTE172, version 2.01: 24 reactions and 38 genes.

1. aconitase (half-reaction A, Citrate hydro-lyase), EC 4.2.1.3
   Citrate <=> cis-Aconitate + H2O  (cytosol)
   Genes: G434_RS05530 or (G434_RS22575 and G434_RS22575)
   MetaNetX MNXR443

2. aconitase (half-reaction B, Isocitrate hydro-lyase), EC 4.2.1.3
   cis-Aconitate + H2O <=> Isocitrate  (cytosol)
   Genes: G434_RS05530 or (G434_RS22575 and G434_RS22575)
   MetaNetX MNXR30609

3. Isocitrate Dehydrogenase (NADP), EC 1.1.1.42
   Isocitrate + NADP+ => 2-Oxoglutarate + CO2 + NADPH  (cytosol)
   Genes: 1279005.3.161_7.peg or 1279005.3.5067_7.peg

4. 2-oxoglutarate dehydrogenase, EC 1.2.4.2
   2-Oxoglutarate + H+ + Thiamine diphosphate => 3-Carboxy-1-hydroxypropyl-ThPP + CO2  (cytosol)
   Genes: 1279005.3.3950_13.peg or 1279005.3.4644_11.peg or 1279005.3.4645_12.peg
   MetaNetX MNXR70375

5. 3-Carboxy-1-hydroxypropyl-ThPP:lipoamide, EC 1.2.4.2
   3-Carboxy-1-hydroxypropyl-ThPP + lipoamide <=> S-Succinyldihydrolipoamide + Thiamine diphosphate  (cytosol)
   Genes: 1279005.3.3950_13.peg or 1279005.3.4644_11.peg or 1279005.3.4645_12.peg
   MetaNetX MNXR79613

6. Isocitrate lyase, EC 4.1.3.1
   Isocitrate => glyoxylate + Succinate  (cytosol)
   Genes: 1279005.3.3363_41.peg
   MetaNetX MNXR31733

7. succinate dehydrogenase
   FAD + Succinate => FADH2 + Fumarate  (cytosol)
   Genes: G434_RS02260 or G434_RS02255 or ((G434_RS02245 or G434_RS07520) and unknown gene and (G434_RS02250 or G434_RS07515)) or G434_RS07530 or G434_RS07525

8. fumarate reductase, EC 1.3.99.1
   Fumarate + Menaquinol 8 => Menaquinone 8 + Succinate  (cytosol)
   Genes: 1279005.3.3512_26.peg or 1279005.3.3513_24.peg
   MetaNetX MNXR26704

9. Malate dehydrogenase (menaquinone 8 as acceptor), EC 1.1.5.4
   L-malate + Menaquinone 8 => Menaquinol 8 + Oxaloacetate  (cytosol)
   Genes: 1279005.3.1435_40.peg
   MetaNetX MNXR26688

10. Malate Dehydrogenase, EC 1.1.1.299, 1.1.1.37
   L-malate + NAD+ <=> H+ + NADH + Oxaloacetate  (cytosol)
   Genes: 1279005.3.2326_38.peg or 1279005.3.2545_38.peg or 1279005.3.4726_38.peg
   Rhea 21435; KEGG R00342; MetaNetX MNXR101439

11. Oxaloacetate synthase, reversible, EC 2.3.3.1, 2.3.3.3, 4.1.3.7
   Citrate + CoA + H+ <=> Acetyl-CoA + H2O + Oxaloacetate  (cytosol)
   Genes: 1279005.3.4638.peg
   MetaNetX MNXR1298

12. phosphoenolpyruvate carboxykinase, EC 4.1.1.49
   ATP + Oxaloacetate => ADP + CO2 + Phosphoenolpyruvate  (cytosol)
   Genes: G434_RS11475

13. succinate dehydrogenase (irreversible) (menaquinone8)
   Menaquinone 8 + Succinate => Fumarate + Menaquinol 8  (cytosol)
   Genes: 1279005.3.4640_29.peg or 1279005.3.4641_33.peg

14. fumarate reductase, EC 1.3.99.1
   2-Demethylmenaquinol 8 + Fumarate => 2-Demethylmenaquinone 8 + Succinate  (cytosol)
   Genes: 1279005.3.3512_26.peg or 1279005.3.3513_24.peg
   MetaNetX MNXR69006

15. succinate dehydrogenase (irreversible), EC 1.3.5.2
   Ubiquinone-8 + Succinate => Fumarate + Ubiquinol-8  (cytosol)
   Genes: 1279005.3.4640_29.peg or 1279005.3.4641_33.peg
   MetaNetX MNXR69008

16. fumarate reductase, EC 1.3.99.1
   Fumarate + Ubiquinol-8 => Ubiquinone-8 + Succinate  (cytosol)

17. succinyl-CoA synthetase (ADP-forming), EC 6.2.1.5
   ATP + CoA + Succinate <=> ADP + phosphate + Succinyl-CoA  (cytosol)
   Genes: 1279005.3.4646_21.peg or 1279005.3.4647_20.peg
   MetaNetX MNXR4958

18. succinyl-CoA:enzyme N6-(dihydrolipoyl)lysine S-succinyltransferase, irreversible
   dihydrolipoamide + Succinyl-CoA => S-Succinyldihydrolipoamide + CoA  (cytosol)
   Genes: 1279005.3.3950_13.peg or 1279005.3.4644_11.peg or 1279005.3.4645_12.peg

19. Fumarase, EC 4.2.1.2
   Fumarate + H2O <=> L-malate  (cytosol)
   Genes: 1279005.3.3480_35.peg or 1279005.3.3498_36.peg or 1279005.3.4651_37.peg or 1279005.3.676_36.peg or 1279005.3.677_34.peg
   Rhea 12463; KEGG R01082; MetaNetX MNXR99705

20. (S)-Malate:FAD oxidoreductase, irreversible
   FAD + L-malate => FADH2 + Oxaloacetate  (cytosol)
   Genes: G434_RS17365

21. Malate dehydrogenase (ubiquinone 8 as acceptor), EC 1.1.5.4
   L-malate + Ubiquinone-8 => Oxaloacetate + Ubiquinol-8  (cytosol)
   Genes: 1279005.3.1435_40.peg
   MetaNetX MNXR69427

22. malic enzyme (NAD), EC 1.1.1.38
   L-malate + NAD+ => CO2 + NADH + Pyruvate  (cytosol)
   Genes: G434_RS21845
   MetaNetX MNXR3470

23. Citrate Lyase, EC 4.1.3.6
   Citrate => Acetate + Oxaloacetate  (cytosol)
   Genes: G434_RS02720 or G434_RS02725 or G434_RS02715
   Rhea 10763; KEGG R00362; MetaNetX MNXR96731

24. succinate dehyrdogenase, EC 1.3.99.1
   FADH2 + Ubiquinone-8 <=> FAD + Ubiquinol-8  (cytosol)
   Genes: ((G434_RS07520 or G434_RS02245) and (G434_RS02250 or G434_RS07515)) or G434_RS02260 or G434_RS02255
   MetaNetX MNXR84240

Subsystem: Citric acid cycle